Pathway: Metabolic pathways - Daucus carota (carrot) (part 3 of 13)
KEGG pathway dcr01100
Organism: Daucus carota (carrot) (Eukaryotes > Plants > Eudicots > Parsley family)
Projected from a reference pathway through KEGG orthologs, so not all of it need apply to this organism.

[De novo purine biosynthesis, PRPP + glutamine => IMP (module M00048, complete in this genome)]
9) 1-(5'-Phosphoribosyl)-5-amino-4-(N-succinocarboxamide)-imidazole <=> 1-(5'-Phosphoribosyl)-5-amino-4-imidazolecarboxamide. 1-(5'-Phosphoribosyl)-5-amino-4-(N-succinocarboxamide)-imidazole <=> Fumarate + 1-(5'-Phosphoribosyl)-5-amino-4-imidazolecarboxamide (R04559, EC 4.3.2.2). Catalysed by adenylosuccinate lyase: 108215025.
10) 1-(5'-Phosphoribosyl)-5-amino-4-imidazolecarboxamide <=> 1-(5'-Phosphoribosyl)-5-formamido-4-imidazolecarboxamide. 10-Formyltetrahydrofolate + 1-(5'-Phosphoribosyl)-5-amino-4-imidazolecarboxamide <=> Tetrahydrofolate + 1-(5'-Phosphoribosyl)-5-formamido-4-imidazolecarboxamide (R04560, EC 2.1.2.3). Catalysed by phosphoribosylaminoimidazolecarboxamide formyltransferase / IMP cyclohydrolase: 108204961.
11) 1-(5'-Phosphoribosyl)-5-formamido-4-imidazolecarboxamide <=> IMP. IMP + H2O <=> 1-(5'-Phosphoribosyl)-5-formamido-4-imidazolecarboxamide (R01127, EC 3.5.4.10). Catalysed by phosphoribosylaminoimidazolecarboxamide formyltransferase / IMP cyclohydrolase: 108204961.

[Methionine salvage pathway (module M00034, complete in this genome)]
1) L-Methionine <=> S-Adenosyl-L-methionine. Orthophosphate + Diphosphate + S-Adenosyl-L-methionine <=> ATP + L-Methionine + H2O (R00177, EC 2.5.1.6). Catalysed by S-adenosylmethionine synthetase: 108195595, 108196842, 108199577, 108200275, 108202159, 108204834, 108211864, 108214493, 108218968, 108223671.
2) S-Adenosyl-L-methionine <=> S-Adenosylmethioninamine. S-Adenosyl-L-methionine + H+ <=> S-Adenosylmethioninamine + CO2 (R00178, EC 4.1.1.50). Catalysed by S-adenosylmethionine decarboxylase: 108194516, 108196026, 108197774, 108199615, 108202843, 108208119, 108209901, 108224329.
3) S-Adenosylmethioninamine <=> 5'-Methylthioadenosine. S-Adenosylmethioninamine + Putrescine <=> 5'-Methylthioadenosine + Spermidine (R01920, EC 2.5.1.16). Catalysed by spermidine synthase: 108193258, 108203078, 108215298.
4) 5'-Methylthioadenosine <=> 5-Methylthio-D-ribose. 5'-Methylthioadenosine + H2O <=> Adenine + 5-Methylthio-D-ribose (R01401, EC 3.2.2.16). Catalysed by 5'-methylthioadenosine nucleosidase: 108200450, 108204741.
5) 5-Methylthio-D-ribose <=> S-Methyl-5-thio-D-ribose 1-phosphate. ATP + 5-Methylthio-D-ribose <=> ADP + S-Methyl-5-thio-D-ribose 1-phosphate (R04143, EC 2.7.1.100). Catalysed by 5-methylthioribose kinase: 108225747.
6) S-Methyl-5-thio-D-ribose 1-phosphate <=> S-Methyl-5-thio-D-ribulose 1-phosphate (R04420, EC 5.3.1.23). Catalysed by methylthioribose-1-phosphate isomerase: 108196376.
7) S-Methyl-5-thio-D-ribulose 1-phosphate <=> 2,3-Diketo-5-methylthiopentyl-1-phosphate. S-Methyl-5-thio-D-ribulose 1-phosphate <=> 2,3-Diketo-5-methylthiopentyl-1-phosphate + H2O (R07392, EC 4.2.1.109). Catalysed by methylthioribulose 1-phosphate dehydratase / enolase-phosphatase E1: 108217924, 108227440.
8) 2,3-Diketo-5-methylthiopentyl-1-phosphate <=> 2-Hydroxy-3-keto-5-methylthiopentenyl-1-phosphate. Reaction R07393. No gene is listed for this step.
9) 2-Hydroxy-3-keto-5-methylthiopentenyl-1-phosphate <=> 1,2-Dihydroxy-5-(methylthio)pent-1-en-3-one. Reaction R07394. No gene is listed for this step.
* Alternative to steps 8-9: 2,3-Diketo-5-methylthiopentyl-1-phosphate <=> 1,2-Dihydroxy-5-(methylthio)pent-1-en-3-one. 2,3-Diketo-5-methylthiopentyl-1-phosphate + H2O <=> 1,2-Dihydroxy-5-(methylthio)pent-1-en-3-one + Orthophosphate (R07395, EC 3.1.3.77). Catalysed by methylthioribulose 1-phosphate dehydratase / enolase-phosphatase E1: 108217924, 108227440.
10) 1,2-Dihydroxy-5-(methylthio)pent-1-en-3-one <=> 4-Methylthio-2-oxobutanoic acid. 1,2-Dihydroxy-5-(methylthio)pent-1-en-3-one + Oxygen <=> 4-Methylthio-2-oxobutanoic acid + Formate (R07364, EC 1.13.11.54). Catalysed by 1,2-dihydroxy-3-keto-5-methylthiopentene dioxygenase: 108200708, 108202999, 108226372, 108226420.
11) 4-Methylthio-2-oxobutanoic acid => L-Methionine. 4-Methylthio-2-oxobutanoic acid + L-Glutamate <=> L-Methionine + 2-Oxoglutarate (R07396, EC 2.6.1.5). Catalysed by tyrosine aminotransferase: 108205473, 108216623, 108224044, 108224339. Alternatively: L-Glutamine + 4-Methylthio-2-oxobutanoic acid <=> 2-Oxoglutaramate + L-Methionine (R12507, EC 2.6.1.117). Catalysed by L-glutamine---4-(methylsulfanyl)-2-oxobutanoate aminotransferase: 108221896.

[Heme biosynthesis, plants and bacteria, glutamate => heme (module M00121, complete in this genome)]
1) L-Glutamate <=> L-Glutamyl-tRNA(Glu). tRNA(Glu) + L-Glutamate + ATP <=> L-Glutamyl-tRNA(Glu) + Diphosphate + AMP (R05578, EC 6.1.1.17). Catalysed by glutamyl-tRNA synthetase: 108196302, 108205115, 108209786.
2) L-Glutamyl-tRNA(Glu) <=> (S)-4-Amino-5-oxopentanoate. L-Glutamyl-tRNA(Glu) + NADPH + H+ <=> (S)-4-Amino-5-oxopentanoate + tRNA(Glu) + NADP+ (R04109, EC 1.2.1.70). Catalysed by glutamyl-tRNA reductase: 108203150, 108215322, 108227375.
3) (S)-4-Amino-5-oxopentanoate <=> 5-Aminolevulinate. 5-Aminolevulinate <=> (S)-4-Amino-5-oxopentanoate (R02272, EC 5.4.3.8). Catalysed by glutamate-1-semialdehyde 2,1-aminomutase: 108228023, 108228193.
4) 5-Aminolevulinate <=> Porphobilinogen. 2 5-Aminolevulinate <=> Porphobilinogen + 2 H2O (R00036, EC 4.2.1.24). Catalysed by porphobilinogen synthase: 108224051.
5) Porphobilinogen <=> Hydroxymethylbilane. 4 Porphobilinogen + H2O <=> Hydroxymethylbilane + 4 Ammonia (R00084, EC 2.5.1.61). Catalysed by hydroxymethylbilane synthase: 108219287.
6) Hydroxymethylbilane <=> Uroporphyrinogen III. Hydroxymethylbilane <=> Uroporphyrinogen III + H2O (R03165, EC 4.2.1.75). Catalysed by uroporphyrinogen-III synthase: 108223783.
7) Uroporphyrinogen III <=> Coproporphyrinogen III. Uroporphyrinogen III <=> Coproporphyrinogen III + 4 CO2 (R03197, EC 4.1.1.37). Catalysed by uroporphyrinogen decarboxylase: 108196658, 108226397.
8) Coproporphyrinogen III <=> Protoporphyrinogen IX. Coproporphyrinogen III + Oxygen <=> Protoporphyrinogen IX + 2 CO2 + 2 H2O (R03220, EC 1.3.3.3). Catalysed by coproporphyrinogen III oxidase: 108193162.
9) Protoporphyrinogen IX <=> Protoporphyrin. Protoporphyrinogen IX + 3 Oxygen <=> Protoporphyrin + 3 Hydrogen peroxide (R03222, EC 1.3.3.4). Catalysed by protoporphyrinogen/coproporphyrinogen III oxidase: 108192845, 108204840.
10) Protoporphyrin <=> Heme. Protoporphyrin + Fe2+ <=> Heme + 2 H+ (R00310, EC 4.98.1.1). Catalysed by protoporphyrin/coproporphyrin ferrochelatase: 108196638, 108197321, 108203693, 108211272.

[Phylloquinone biosynthesis, chorismate (+ phytyl-PP) => phylloquinol (module M00932, complete in this genome)]
1) Chorismate <=> Isochorismate (R01717, EC 5.4.4.2). Catalysed by menaquinone-specific isochorismate synthase: 108192339; isochorismate synthase / 2-succinyl-5-enolpyruvyl-6-hydroxy-3-cyclohexene-1-carboxylate synthase / 2-succinyl-6-hydroxy-2,4-cyclohexadiene-1-carboxylate synthase / o-succinylbenzoate synthase: 108196102.
2) Isochorismate <=> 2-Succinyl-5-enolpyruvyl-6-hydroxy-3-cyclohexene-1-carboxylate. Isochorismate + 2-Oxoglutarate <=> 2-Succinyl-5-enolpyruvyl-6-hydroxy-3-cyclohexene-1-carboxylate + CO2 (R08165, EC 2.2.1.9). Catalysed by isochorismate synthase / 2-succinyl-5-enolpyruvyl-6-hydroxy-3-cyclohexene-1-carboxylate synthase / 2-succinyl-6-hydroxy-2,4-cyclohexadiene-1-carboxylate synthase / o-succinylbenzoate synthase: 108196102.
3) 2-Succinyl-5-enolpyruvyl-6-hydroxy-3-cyclohexene-1-carboxylate <=> (1R,6R)-6-Hydroxy-2-succinylcyclohexa-2,4-diene-1-carboxylate. 2-Succinyl-5-enolpyruvyl-6-hydroxy-3-cyclohexene-1-carboxylate <=> (1R,6R)-6-Hydroxy-2-succinylcyclohexa-2,4-diene-1-carboxylate + Pyruvate (R08166, EC 4.2.99.20). Catalysed by isochorismate synthase / 2-succinyl-5-enolpyruvyl-6-hydroxy-3-cyclohexene-1-carboxylate synthase / 2-succinyl-6-hydroxy-2,4-cyclohexadiene-1-carboxylate synthase / o-succinylbenzoate synthase: 108196102.
4) (1R,6R)-6-Hydroxy-2-succinylcyclohexa-2,4-diene-1-carboxylate <=> 2-Succinylbenzoate. 2-Succinylbenzoate + H2O <=> (1R,6R)-6-Hydroxy-2-succinylcyclohexa-2,4-diene-1-carboxylate (R04031, EC 4.2.1.113). Catalysed by isochorismate synthase / 2-succinyl-5-enolpyruvyl-6-hydroxy-3-cyclohexene-1-carboxylate synthase / 2-succinyl-6-hydroxy-2,4-cyclohexadiene-1-carboxylate synthase / o-succinylbenzoate synthase: 108196102.
5) 2-Succinylbenzoate <=> 2-Succinylbenzoyl-CoA. ATP + 2-Succinylbenzoate + CoA <=> AMP + Diphosphate + 2-Succinylbenzoyl-CoA (R04030, EC 6.2.1.26). Catalysed by o-succinylbenzoate---CoA ligase: 108206033.
6) 2-Succinylbenzoyl-CoA <=> 1,4-Dihydroxy-2-naphthoyl-CoA. 2-Succinylbenzoyl-CoA <=> 1,4-Dihydroxy-2-naphthoyl-CoA + H2O (R07263, EC 4.1.3.36). Catalysed by naphthoate synthase: 108193650.
7) 1,4-Dihydroxy-2-naphthoyl-CoA <=> 1,4-Dihydroxy-2-naphthoate. 1,4-Dihydroxy-2-naphthoyl-CoA + H2O <=> 1,4-Dihydroxy-2-naphthoate + CoA (R07262, EC 3.1.2.28). Catalysed by 1,4-dihydroxy-2-naphthoyl-CoA hydrolase: 108195854, 108195855, 108199431.
8) 1,4-Dihydroxy-2-naphthoate <=> 2-Carboxy-1,4-naphthoquinone. Reaction R12254. No gene is listed for this step.
9) 2-Carboxy-1,4-naphthoquinone + Phytyl diphosphate <=> 2-Phytyl-1,4-naphthoquinone. Phytyl diphosphate + 2-Carboxy-1,4-naphthoquinone <=> 2-Phytyl-1,4-naphthoquinone + Diphosphate + CO2 (R12255, EC 2.5.1.130). Catalysed by 2-carboxy-1,4-naphthoquinone phytyltransferase: 108205031.
10) 2-Phytyl-1,4-naphthoquinone <=> Demethylphylloquinol. 2-Phytyl-1,4-naphthoquinone + NADPH + H+ <=> Demethylphylloquinol + NADP+ (R11061, EC 1.6.5.12). Catalysed by demethylphylloquinone reductase: 108219442.
11) Demethylphylloquinol <=> Phylloquinol. Demethylphylloquinol + S-Adenosyl-L-methionine <=> Phylloquinol + S-Adenosyl-L-homocysteine (R04994, EC 2.1.1.329). Catalysed by demethylphylloquinol methyltransferase: 108225269.

[Riboflavin biosynthesis, plants and bacteria, GTP => riboflavin/FMN/FAD (module M00125, complete in this genome)]
1) GTP <=> 2,5-Diamino-6-(5-phospho-D-ribosylamino)pyrimidin-4(3H)-one. GTP + 4 H2O <=> Formate + 2,5-Diamino-6-(5-phospho-D-ribosylamino)pyrimidin-4(3H)-one + 2 Orthophosphate (R00425, EC 3.5.4.25). Catalysed by 3,4-dihydroxy 2-butanone 4-phosphate synthase / GTP cyclohydrolase II: 108203149, 108205355, 108216076, 108228040.
2) 2,5-Diamino-6-(5-phospho-D-ribosylamino)pyrimidin-4(3H)-one <=> 5-Amino-6-(5'-phosphoribosylamino)uracil. 2,5-Diamino-6-(5-phospho-D-ribosylamino)pyrimidin-4(3H)-one + H2O <=> 5-Amino-6-(5'-phosphoribosylamino)uracil + Ammonia (R03459, EC 3.5.4.26). Catalysed by diaminohydroxyphosphoribosylaminopyrimidine deaminase / 5-amino-6-(5-phosphoribosylamino)uracil reductase: 108205767, 108227830.
3) 5-Amino-6-(5'-phosphoribosylamino)uracil <=> 5-Amino-6-(5'-phospho-D-ribitylamino)uracil. 5-Amino-6-(5'-phospho-D-ribitylamino)uracil + NADP+ <=> 5-Amino-6-(5'-phosphoribosylamino)uracil + NADPH + H+ (R03458, EC 1.1.1.193). Catalysed by diaminohydroxyphosphoribosylaminopyrimidine deaminase / 5-amino-6-(5-phosphoribosylamino)uracil reductase: 108205767, 108227830.
4) 5-Amino-6-(5'-phospho-D-ribitylamino)uracil <=> 5-Amino-6-(1-D-ribitylamino)uracil. 5-Amino-6-(5'-phospho-D-ribitylamino)uracil + H2O <=> 5-Amino-6-(1-D-ribitylamino)uracil + Orthophosphate (R07280, EC 3.1.3.104). Catalysed by FMN hydrolase / 5-amino-6-(5-phospho-D-ribitylamino)uracil phosphatase: 108206337; 5-amino-6-(5-phospho-D-ribitylamino)uracil phosphatase: 108204468, 108205075.
5) New starting compound: D-Ribulose 5-phosphate <=> L-3,4-Dihydroxybutan-2-one 4-phosphate. D-Ribulose 5-phosphate <=> L-3,4-Dihydroxybutan-2-one 4-phosphate + Formate (R07281, EC 4.1.99.12). Catalysed by 3,4-dihydroxy 2-butanone 4-phosphate synthase / GTP cyclohydrolase II: 108203149, 108205355, 108216076, 108228040.
6) 5-Amino-6-(1-D-ribitylamino)uracil + L-3,4-Dihydroxybutan-2-one 4-phosphate <=> 6,7-Dimethyl-8-(D-ribityl)lumazine. 5-Amino-6-(1-D-ribitylamino)uracil + L-3,4-Dihydroxybutan-2-one 4-phosphate <=> 6,7-Dimethyl-8-(D-ribityl)lumazine + 2 H2O + Orthophosphate (R04457, EC 2.5.1.78). Catalysed by 6,7-dimethyl-8-ribityllumazine synthase: 108197431.
7) 6,7-Dimethyl-8-(D-ribityl)lumazine <=> Riboflavin. 2 6,7-Dimethyl-8-(D-ribityl)lumazine <=> Riboflavin + 5-Amino-6-(1-D-ribitylamino)uracil (R00066, EC 2.5.1.9). Catalysed by riboflavin synthase: 108217485, 108218652.
8) Riboflavin <=> FMN. ATP + Riboflavin <=> ADP + FMN (R00549, EC 2.7.1.26). Catalysed by riboflavin kinase / FMN hydrolase: 108206329, 108206978, 108225168, 108225169.
9) FMN <=> FAD. ATP + FMN <=> Diphosphate + FAD (R00161, EC 2.7.7.2). Catalysed by FAD synthetase: 108202985, 108206533.

[Leucine degradation, leucine => acetoacetate + acetyl-CoA (module M00036, complete in this genome)]
1) L-Leucine <=> 4-Methyl-2-oxopentanoate. L-Leucine + 2-Oxoglutarate <=> 4-Methyl-2-oxopentanoate + L-Glutamate (R01090, EC 2.6.1.42). Catalysed by branched-chain amino acid aminotransferase: 108193760, 108200505, 108202014, 108218840, 108227812.
2) 4-Methyl-2-oxopentanoate + Enzyme N6-(lipoyl)lysine => [Dihydrolipoyllysine-residue (2-methylpropanoyl)transferase] S-(3-methylbutanoyl)dihydrolipoyllysine. 4-Methyl-2-oxopentanoate + Thiamin diphosphate <=> 3-Methyl-1-hydroxybutyl-ThPP + CO2 (R07601, EC 1.2.4.4). Catalysed by 2-oxoisovalerate dehydrogenase E1 component subunit alpha: 108204351, 108217857, 108218970; 2-oxoisovalerate dehydrogenase E1 component subunit beta: 108211788. Then: 3-Methyl-1-hydroxybutyl-ThPP + Enzyme N6-(lipoyl)lysine <=> [Dihydrolipoyllysine-residue (2-methylpropanoyl)transferase] S-(3-methylbutanoyl)dihydrolipoyllysine + Thiamin diphosphate (R07602, EC 1.2.4.4). Catalysed by 2-oxoisovalerate dehydrogenase E1 component subunit alpha: 108204351, 108217857, 108218970; 2-oxoisovalerate dehydrogenase E1 component subunit beta: 108211788.
3) [Dihydrolipoyllysine-residue (2-methylpropanoyl)transferase] S-(3-methylbutanoyl)dihydrolipoyllysine <=> 3-Methylbutanoyl-CoA + Enzyme N6-(dihydrolipoyl)lysine. 3-Methylbutanoyl-CoA + Enzyme N6-(dihydrolipoyl)lysine <=> CoA + [Dihydrolipoyllysine-residue (2-methylpropanoyl)transferase] S-(3-methylbutanoyl)dihydrolipoyllysine (R04097, EC 2.3.1.168). Catalysed by 2-oxoisovalerate dehydrogenase E2 component (dihydrolipoyl transacylase): 108200119.
4) Enzyme N6-(dihydrolipoyl)lysine <=> Enzyme N6-(lipoyl)lysine. Enzyme N6-(dihydrolipoyl)lysine + NAD+ <=> Enzyme N6-(lipoyl)lysine + NADH + H+ (R07618, EC 1.8.1.4). Catalysed by dihydrolipoyl dehydrogenase: 108196399, 108199809, 108202449, 108205046.
5) From the product of step 3: 3-Methylbutanoyl-CoA <=> 3-Methylcrotonyl-CoA. 3-Methylbutanoyl-CoA + FAD <=> 3-Methylcrotonyl-CoA + FADH2 (R04095, EC 1.3.8.4, 1.3.8.7). Catalysed by acyl-CoA dehydrogenase: 108192261, 108199563; isovaleryl-CoA dehydrogenase: 108205043, 108209336, 108209337.
6) 3-Methylcrotonyl-CoA <=> 3-Methylglutaconyl-CoA. ATP + 3-Methylcrotonyl-CoA + HCO3- <=> ADP + Orthophosphate + 3-Methylglutaconyl-CoA (R04138, EC 6.4.1.4). Catalysed by 3-methylcrotonyl-CoA carboxylase alpha subunit: 108204555; 3-methylcrotonyl-CoA carboxylase beta subunit: 108204808.
7) 3-Methylglutaconyl-CoA <=> (S)-3-Hydroxy-3-methylglutaryl-CoA. (S)-3-Hydroxy-3-methylglutaryl-CoA <=> 3-Methylglutaconyl-CoA + H2O (R02085, EC 4.2.1.18). Catalysed by methylglutaconyl-CoA hydratase: 108210612.
8) (S)-3-Hydroxy-3-methylglutaryl-CoA <=> Acetoacetate. (S)-3-Hydroxy-3-methylglutaryl-CoA <=> Acetyl-CoA + Acetoacetate (R01360, EC 4.1.3.4). Catalysed by hydroxymethylglutaryl-CoA lyase: 108193232, 108223429.

[C5 isoprenoid biosynthesis, non-mevalonate pathway (module M00096, complete in this genome)]
1) D-Glyceraldehyde 3-phosphate + Pyruvate <=> 1-Deoxy-D-xylulose 5-phosphate. Pyruvate + D-Glyceraldehyde 3-phosphate <=> 1-Deoxy-D-xylulose 5-phosphate + CO2 (R05636, EC 2.2.1.7). Catalysed by 1-deoxy-D-xylulose-5-phosphate synthase: 108192833, 108202654, 108210823, 108218939.
2) 1-Deoxy-D-xylulose 5-phosphate <=> 2-C-Methyl-D-erythritol 4-phosphate. 2-C-Methyl-D-erythritol 4-phosphate + NADP+ <=> 1-Deoxy-D-xylulose 5-phosphate + NADPH + H+ (R05688, EC 1.1.1.267). Catalysed by 1-deoxy-D-xylulose-5-phosphate reductoisomerase: 108196592.
3) 2-C-Methyl-D-erythritol 4-phosphate <=> 4-(Cytidine 5'-diphospho)-2-C-methyl-D-erythritol. 2-C-Methyl-D-erythritol 4-phosphate + CTP <=> 4-(Cytidine 5'-diphospho)-2-C-methyl-D-erythritol + Diphosphate (R05633, EC 2.7.7.60). Catalysed by 2-C-methyl-D-erythritol 4-phosphate cytidylyltransferase: 108192279, 108214287.
4) 4-(Cytidine 5'-diphospho)-2-C-methyl-D-erythritol <=> 2-Phospho-4-(cytidine 5'-diphospho)-2-C-methyl-D-erythritol. 4-(Cytidine 5'-diphospho)-2-C-methyl-D-erythritol + ATP <=> 2-Phospho-4-(cytidine 5'-diphospho)-2-C-methyl-D-erythritol + ADP (R05634, EC 2.7.1.148). Catalysed by 4-diphosphocytidyl-2-C-methyl-D-erythritol kinase: 108206067.
5) 2-Phospho-4-(cytidine 5'-diphospho)-2-C-methyl-D-erythritol <=> 2-C-Methyl-D-erythritol 2,4-cyclodiphosphate. 2-Phospho-4-(cytidine 5'-diphospho)-2-C-methyl-D-erythritol <=> 2-C-Methyl-D-erythritol 2,4-cyclodiphosphate + CMP (R05637, EC 4.6.1.12). Catalysed by 2-C-methyl-D-erythritol 2,4-cyclodiphosphate synthase: 108206051.
6) 2-C-Methyl-D-erythritol 2,4-cyclodiphosphate <=> 1-Hydroxy-2-methyl-2-butenyl 4-diphosphate. 2-C-Methyl-D-erythritol 2,4-cyclodiphosphate + 2 Reduced ferredoxin <=> 1-Hydroxy-2-methyl-2-butenyl 4-diphosphate + H2O + 2 Oxidized ferredoxin (R08689, EC 1.17.7.1). Catalysed by (E)-4-hydroxy-3-methylbut-2-enyl-diphosphate synthase: 108209472, 108218993. Alternatively: 1-Hydroxy-2-methyl-2-butenyl 4-diphosphate + H2O + Oxidized flavodoxin <=> 2-C-Methyl-D-erythritol 2,4-cyclodiphosphate + Reduced flavodoxin (R10859, EC 1.17.7.3). Catalysed by (E)-4-hydroxy-3-methylbut-2-enyl-diphosphate synthase: 108209472, 108218993.
7) 1-Hydroxy-2-methyl-2-butenyl 4-diphosphate <=> Isopentenyl diphosphate. 1-Hydroxy-2-methyl-2-butenyl 4-diphosphate + 2 Reduced ferredoxin + 2 H+ <=> Isopentenyl diphosphate + 2 Oxidized ferredoxin + H2O (R05884, EC 1.17.7.4). Catalysed by 4-hydroxy-3-methylbut-2-en-1-yl diphosphate reductase: 108200992, 108228008, 108228046.
8) Isopentenyl diphosphate <=> Dimethylallyl diphosphate (R01123, EC 5.3.3.2). Catalysed by isopentenyl-diphosphate Delta-isomerase: 108215692.

[Lysine biosynthesis, DAP aminotransferase pathway, aspartate => lysine (module M00527, complete in this genome)]
1) L-Aspartate <=> 4-Phospho-L-aspartate. ATP + L-Aspartate <=> ADP + 4-Phospho-L-aspartate (R00480, EC 2.7.2.4). Catalysed by aspartate kinase: 108219146; bifunctional aspartokinase / homoserine dehydrogenase 1: 108204339.
2) 4-Phospho-L-aspartate <=> L-Aspartate 4-semialdehyde. L-Aspartate 4-semialdehyde + Orthophosphate + NADP+ <=> 4-Phospho-L-aspartate + NADPH + H+ (R02291, EC 1.2.1.11). Catalysed by aspartate-semialdehyde dehydrogenase: 108193635, 108224469.
3) L-Aspartate 4-semialdehyde <=> (2S,4S)-4-Hydroxy-2,3,4,5-tetrahydrodipicolinate. L-Aspartate 4-semialdehyde + Pyruvate <=> (2S,4S)-4-Hydroxy-2,3,4,5-tetrahydrodipicolinate + H2O (R10147, EC 4.3.3.7). Catalysed by 4-hydroxy-tetrahydrodipicolinate synthase: 108205839, 108210202.
4) (2S,4S)-4-Hydroxy-2,3,4,5-tetrahydrodipicolinate <=> 2,3,4,5-Tetrahydrodipicolinate. 2,3,4,5-Tetrahydrodipicolinate + NAD+ + H2O <=> (2S,4S)-4-Hydroxy-2,3,4,5-tetrahydrodipicolinate + NADH + H+ (R04198, EC 1.17.1.8). Catalysed by 4-hydroxy-tetrahydrodipicolinate reductase: 108204400. Alternatively: 2,3,4,5-Tetrahydrodipicolinate + NADP+ + H2O <=> (2S,4S)-4-Hydroxy-2,3,4,5-tetrahydrodipicolinate + NADPH + H+ (R04199, EC 1.17.1.8). Catalysed by 4-hydroxy-tetrahydrodipicolinate reductase: 108204400.
5) 2,3,4,5-Tetrahydrodipicolinate <=> LL-2,6-Diaminoheptanedioate. LL-2,6-Diaminoheptanedioate + 2-Oxoglutarate <=> 2,3,4,5-Tetrahydrodipicolinate + L-Glutamate + H2O (R07613, EC 2.6.1.83). Catalysed by LL-diaminopimelate aminotransferase: 108196238, 108202459, 108226101.
6) LL-2,6-Diaminoheptanedioate <=> meso-2,6-Diaminoheptanedioate (R02735, EC 5.1.1.7). Catalysed by diaminopimelate epimerase: 108210796.
7) meso-2,6-Diaminoheptanedioate <=> L-Lysine. meso-2,6-Diaminoheptanedioate <=> L-Lysine + CO2 (R00451, EC 4.1.1.20). Catalysed by diaminopimelate decarboxylase: 108214320.

[Deoxyribonucleotide biosynthesis, ADP/GDP/CDP/UDP => dATP/dGTP/dCTP/dUTP (module M00053, complete in this genome)]
1) ADP <=> dADP. dADP + Thioredoxin disulfide + H2O <=> Thioredoxin + ADP (R02017, EC 1.17.4.1). Catalysed by ribonucleoside-diphosphate reductase subunit M1: 108212642, 108214210; ribonucleoside-diphosphate reductase subunit M2: 108199407, 108210735.
2) dADP <=> dATP. ATP + dADP <=> ADP + dATP (R01137, EC 2.7.4.6). Catalysed by nucleoside-diphosphate kinase: 108194334, 108202474, 108202592, 108225192.
3) New starting compound: GDP <=> dGDP. dGDP + Thioredoxin disulfide + H2O <=> GDP + Thioredoxin (R02019, EC 1.17.4.1). Catalysed by ribonucleoside-diphosphate reductase subunit M1: 108212642, 108214210; ribonucleoside-diphosphate reductase subunit M2: 108199407, 108210735.
4) dGDP <=> dGTP. ATP + dGDP <=> ADP + dGTP (R01857, EC 2.7.4.6). Catalysed by nucleoside-diphosphate kinase: 108194334, 108202474, 108202592, 108225192.
5) New starting compound: CDP <=> dCDP. dCDP + Thioredoxin disulfide + H2O <=> Thioredoxin + CDP (R02024, EC 1.17.4.1). Catalysed by ribonucleoside-diphosphate reductase subunit M1: 108212642, 108214210; ribonucleoside-diphosphate reductase subunit M2: 108199407, 108210735.
6) dCDP <=> dCTP. ATP + dCDP <=> ADP + dCTP (R02326, EC 2.7.4.6). Catalysed by nucleoside-diphosphate kinase: 108194334, 108202474, 108202592, 108225192.
7) New starting compound: UDP <=> dUDP. dUDP + Thioredoxin disulfide + H2O <=> Thioredoxin + UDP (R02018, EC 1.17.4.1). Catalysed by ribonucleoside-diphosphate reductase subunit M1: 108212642, 108214210; ribonucleoside-diphosphate reductase subunit M2: 108199407, 108210735.
8) dUDP <=> dUTP. ATP + dUDP <=> ADP + dUTP (R02331, EC 2.7.4.6). Catalysed by nucleoside-diphosphate kinase: 108194334, 108202474, 108202592, 108225192.

[Citrate cycle, first carbon oxidation, oxaloacetate => 2-oxoglutarate (module M00010, complete in this genome)]
1) Oxaloacetate + Acetyl-CoA <=> Citrate. Citrate + CoA <=> Acetyl-CoA + H2O + Oxaloacetate (R00351, EC 2.3.3.1). Catalysed by citrate synthase: 108203007, 108214738.
2) Citrate <=> Isocitrate. Citrate <=> cis-Aconitate + H2O (R01325, EC 4.2.1.3). Catalysed by aconitate hydratase: 108222720, 108226901. Then: Isocitrate <=> cis-Aconitate + H2O (R01900, EC 4.2.1.3). Catalysed by aconitate hydratase: 108222720, 108226901. Alternatively: Citrate <=> Isocitrate (R01324, EC 4.2.1.3). Catalysed by aconitate hydratase: 108222720, 108226901.
3) Isocitrate <=> 2-Oxoglutarate. Isocitrate + NADP+ <=> Oxalosuccinate + NADPH + H+ (R01899, EC 1.1.1.42). Catalysed by isocitrate dehydrogenase: 108205497, 108219100, 108224284. Then: Oxalosuccinate <=> 2-Oxoglutarate + CO2 (R00268, EC 1.1.1.42). Catalysed by isocitrate dehydrogenase: 108205497, 108219100, 108224284. Alternatively: Isocitrate + NADP+ <=> 2-Oxoglutarate + CO2 + NADPH + H+ (R00267, EC 1.1.1.42). Catalysed by isocitrate dehydrogenase: 108205497, 108219100, 108224284. Alternatively: Isocitrate + NAD+ <=> 2-Oxoglutarate + CO2 + NADH + H+ (R00709, EC 1.1.1.41). Catalysed by isocitrate dehydrogenase (NAD+): 108199989, 108205887, 108210795, 108219271, 108228086.

[Ascorbate biosynthesis, plants, fructose-6P => ascorbate (module M00114, complete in this genome)]
1) D-Fructose 6-phosphate <=> D-Mannose 6-phosphate. D-Mannose 6-phosphate <=> D-Fructose 6-phosphate (R00772, EC 5.3.1.8). Catalysed by mannose-6-phosphate isomerase: 108196171, 108223562.
2) D-Mannose 6-phosphate <=> D-Mannose 1-phosphate (R01818, EC 5.4.2.8). Catalysed by phosphomannomutase: 108208740.
3) D-Mannose 1-phosphate <=> GDP-mannose. GTP + D-Mannose 1-phosphate <=> Diphosphate + GDP-mannose (R00885, EC 2.7.7.13). Catalysed by mannose-1-phosphate guanylyltransferase: 108196767, 108199899, 108210807, 108215521, 108224064.
4) GDP-mannose <=> GDP-L-galactose (R00889, EC 5.1.3.18). Catalysed by GDP-D-mannose 3', 5'-epimerase: 108193672, 108200025.
5) GDP-L-galactose <=> beta-L-Galactose 1-phosphate. GDP-L-galactose + D-Mannose 1-phosphate <=> beta-L-Galactose 1-phosphate + GDP-mannose (R07678, EC 2.7.7.69). Catalysed by GDP-L-galactose phosphorylase: 108219028, 108223630.
6) beta-L-Galactose 1-phosphate <=> L-Galactose. beta-L-Galactose 1-phosphate + H2O <=> L-Galactose + Orthophosphate (R07674, EC 3.1.3.93). Catalysed by inositol-phosphate phosphatase / L-galactose 1-phosphate phosphatase: 108210045; inositol-phosphate phosphatase / L-galactose 1-phosphate phosphatase / histidinol-phosphatase: 108200932, 108227607.
7) L-Galactose <=> L-Galactono-1,4-lactone. L-Galactose + NAD+ <=> L-Galactono-1,4-lactone + NADH + H+ (R07675, EC 1.1.1.316). Catalysed by L-galactose dehydrogenase: 108224817.
8) L-Galactono-1,4-lactone <=> Ascorbate. L-Galactono-1,4-lactone + 2 Ferricytochrome c <=> Ascorbate + 2 Ferrocytochrome c + 2 H+ (R00640, EC 1.3.2.3). Catalysed by L-galactono-1,4-lactone dehydrogenase: 108227887.

[Methionine biosynthesis, aspartate => homoserine => methionine (module M00017, complete in this genome)]
1) L-Aspartate <=> 4-Phospho-L-aspartate. Reaction R00480 (108219146, 108204339), as in step 1 of module M00527.
2) 4-Phospho-L-aspartate <=> L-Aspartate 4-semialdehyde. Reaction R02291 (108193635, 108224469), as in step 2 of module M00527.
3) L-Aspartate 4-semialdehyde <=> L-Homoserine. L-Homoserine + NAD+ <=> L-Aspartate 4-semialdehyde + NADH + H+ (R01773, EC 1.1.1.3). Catalysed by bifunctional aspartokinase / homoserine dehydrogenase 1: 108204339. Alternatively: L-Homoserine + NADP+ <=> L-Aspartate 4-semialdehyde + NADPH + H+ (R01775, EC 1.1.1.3). Catalysed by bifunctional aspartokinase / homoserine dehydrogenase 1: 108204339.
4) L-Homoserine <=> O-Succinyl-L-homoserine. Reaction R01777. No gene is listed for this step.
5) O-Succinyl-L-homoserine <=> L-Cystathionine. Reaction R03260. No gene is listed for this step.
6) From the product of step 3: L-Homoserine <=> O-Phospho-L-homoserine. ATP + L-Homoserine <=> ADP + O-Phospho-L-homoserine (R01771, EC 2.7.1.39). Catalysed by homoserine kinase: 108208735.
7) O-Phospho-L-homoserine <=> L-Cystathionine. O-Phospho-L-homoserine + L-Cysteine <=> L-Cystathionine + Orthophosphate (R13363, EC 2.5.1.160). Catalysed by plant cystathionine gamma-synthase: 108196318.
8) L-Cystathionine <=> L-Homocysteine. L-Cystathionine + H2O <=> L-Homocysteine + Ammonia + Pyruvate (R01286, EC 4.4.1.13). Catalysed by cysteine-S-conjugate beta-lyase: 108219098, 108225237.
9) L-Homocysteine <=> L-Methionine. 5-Methyltetrahydropteroyltri-L-glutamate + L-Homocysteine <=> Tetrahydropteroyltri-L-glutamate + L-Methionine (R04405, EC 2.1.1.14). Catalysed by 5-methyltetrahydropteroyltriglutamate--homocysteine methyltransferase: 108214346, 108214833, 108218583, 108227519.

[Gibberellin A12 biosynthesis, plants, GAPP => GA12 (module M00927, complete in this genome)]
1) Geranylgeranyl diphosphate <=> ent-Copalyl diphosphate (R02068, EC 5.5.1.13). Catalysed by ent-copalyl diphosphate synthase: 108215027, 108221652.
2) ent-Copalyl diphosphate <=> ent-Kaurene. ent-Copalyl diphosphate <=> ent-Kaurene + Diphosphate (R05092, EC 4.2.3.19). Catalysed by ent-kaurene synthase: 108219753, 108222343.
3) ent-Kaurene <=> Kaur-16-en-18-ol. ent-Kaurene + [Reduced NADPH---hemoprotein reductase] + Oxygen <=> Kaur-16-en-18-ol + [Oxidized NADPH---hemoprotein reductase] + H2O (R06291, EC 1.14.14.86). Catalysed by ent-kaurene oxidase: 108192836, 108221827, 108222415, 108223735, 108226232, 108226927.
4) Kaur-16-en-18-ol <=> Kaur-16-en-18-al. Kaur-16-en-18-ol + [Reduced NADPH---hemoprotein reductase] + Oxygen <=> Kaur-16-en-18-al + [Oxidized NADPH---hemoprotein reductase] + 2 H2O (R06292, EC 1.14.14.86). Catalysed by ent-kaurene oxidase: 108192836, 108221827, 108222415, 108223735, 108226232, 108226927.
5) Kaur-16-en-18-al <=> Kaur-16-en-18-oic acid. Kaur-16-en-18-al + [Reduced NADPH---hemoprotein reductase] + Oxygen <=> Kaur-16-en-18-oic acid + [Oxidized NADPH---hemoprotein reductase] + H2O (R06293, EC 1.14.14.86). Catalysed by ent-kaurene oxidase: 108192836, 108221827, 108222415, 108223735, 108226232, 108226927.
6) Kaur-16-en-18-oic acid <=> ent-7alpha-Hydroxykaur-16-en-19-oic acid. Kaur-16-en-18-oic acid + [Reduced NADPH---hemoprotein reductase] + Oxygen <=> ent-7alpha-Hydroxykaur-16-en-19-oic acid + [Oxidized NADPH---hemoprotein reductase] + H2O (R06294, EC 1.14.14.107). Catalysed by ent-kaurenoic acid monooxygenase: 108200404, 108206454.
7) ent-7alpha-Hydroxykaur-16-en-19-oic acid <=> Gibberellin A12 aldehyde. ent-7alpha-Hydroxykaur-16-en-19-oic acid + [Reduced NADPH---hemoprotein reductase] + Oxygen <=> Gibberellin A12 aldehyde + [Oxidized NADPH---hemoprotein reductase] + 2 H2O (R06295, EC 1.14.14.107). Catalysed by ent-kaurenoic acid monooxygenase: 108200404, 108206454.
8) Gibberellin A12 aldehyde <=> Gibberellin A12. Gibberellin A12 aldehyde + [Reduced NADPH---hemoprotein reductase] + Oxygen <=> Gibberellin A12 + [Oxidized NADPH---hemoprotein reductase] + H2O (R06297, EC 1.14.14.107). Catalysed by ent-kaurenoic acid monooxygenase: 108200404, 108206454.

[Gibberellin A4/A1 biosynthesis, plants, GA12/GA53 => GA4/GA1 (module M00928, complete in this genome)]
1) Gibberellin A12 <=> Gibberellin A15 open lactone. Gibberellin A12 + 2-Oxoglutarate + Oxygen <=> Gibberellin A15 open lactone + Succinate + CO2 (R06322, EC 1.14.11.12). Catalysed by gibberellin-44 dioxygenase: 108194490, 108199249, 108209173, 108211853, 108211967, 108217856, 108219976.
2) Gibberellin A15 open lactone <=> Gibberellin A24. Gibberellin A15 open lactone + 2-Oxoglutarate + Oxygen <=> Gibberellin A24 + Succinate + CO2 + H2O (R06323, EC 1.14.11.12). Catalysed by gibberellin-44 dioxygenase: 108194490, 108199249, 108209173, 108211853, 108211967, 108217856, 108219976.
3) Gibberellin A24 <=> Gibberellin A9. Gibberellin A24 <=> Gibberellin A9 + CO2 (R06326, EC 1.14.11.12). Catalysed by gibberellin-44 dioxygenase: 108194490, 108199249, 108209173, 108211853, 108211967, 108217856, 108219976.
4) Gibberellin A9 <=> Gibberellin A4. Gibberellin A9 + 2-Oxoglutarate + Oxygen <=> Gibberellin A4 + Succinate + CO2 (R06336, EC 1.14.11.15). Catalysed by gibberellin 3beta-dioxygenase: 108195611, 108222193, 108225406, 108225698, 108226780.
5) New starting compound: Gibberellin A53 <=> Gibberellin A44 diacid. Gibberellin A53 + 2-Oxoglutarate + Oxygen <=> Gibberellin A44 diacid + Succinate + CO2 (R05097, EC 1.14.11.12). Catalysed by gibberellin-44 dioxygenase: 108194490, 108199249, 108209173, 108211853, 108211967, 108217856, 108219976.
